Nitrogen metabolism in Escherichia coli EC1866
Subsystem of AGORA2 Escherichia coli EC1866, a genome-scale metabolic model of Escherichia coli EC1866, version 2.01. It holds 7 reactions and 6 genes.

reaction | equation | compartment | EC | gene rule | PMID
CBMTHL: carbamate hydro-lyase | Cyanate + H2O => Carbamate | cytosol | 4.2.1.104 | WP_000616247.1 or ECEC1866_RS24445 | -
CBMTHL2: carbamate hydro-lyase | Carbamate + 2 H+ <=> CO2 + Ammonium | cytosol | 4.2.1.104 | WP_000616247.1 or ECEC1866_RS24445 | -
CYNTCNL: Cyanate C-N-lyase | Cyanate + H+ + Bicarbonate <=> Carbamate + CO2 | cytosol | - | ECEC1866_RS24445 or WP_000616247.1 | -
HAMNOR: NADH:hydroxylamine oxidoreductase | H2O + NAD+ + Ammonium <=> 2 H+ + Hydroxylamine + NADH | cytosol | - | WP_000458817.1 or ECEC1866_RS21640 | -
NODOx: nitric oxide dioxygenase | NADH + 2 Nitric oxide + 2 O2 => H+ + NAD+ + 2 Nitrate | cytosol | 1.14.12.17 | 1005551.3.3161_88.peg | -
NODOy: nitric oxide dioxygenase | NADPH + 2 Nitric oxide + 2 O2 => H+ + NADP+ + 2 Nitrate | cytosol | 1.14.12.17 | 1005551.3.3161_88.peg | -
UGLYCH: Ureidoglycolate hydrolase | H2O + 2 H+ + (-)-Ureidoglycolate => CO2 + glyoxylate + 2 Ammonium | cytosol | 3.5.3.19 | ECEC1866_RS23595 | -